Path2Models BMID000000142015: Galactose metabolism
Organism: Chlamydia trachomatis serovar A (strain A2497)
5 reactions and 2 genes.
The model assigns no subsystems; reactions are grouped by the KEGG pathway of their KEGG reaction, so a group may be only a fragment of its pathway. Arrows are two-way because the pipeline did not curate directions.

1. ATP:D-tagatose-6-phosphate 1-phosphotransferase, EC 2.7.1.11, 2.7.1.144, 2.7.1.145, 2.7.1.56
   H(+) + D-tagatose 1,6-bisphosphate + ADP ⇌ ATP + D-tagatofuranose 6-phosphate(2-)  (intracellular)
   Genes: CTR_1991
   KEGG R03236

2. CTP:D-Tagatose 6-phosphate 1-phosphotransferase, EC 2.7.1.11
   2 H(+) + D-tagatose 1,6-bisphosphate + CDP ⇌ CTP(3-) + D-tagatofuranose 6-phosphate(2-)  (intracellular)
   Genes: CTR_1991
   KEGG R03237

3. UTP:D-Tagatose 6-phosphate 1-phosphotransferase, EC 2.7.1.11
   2 H(+) + D-tagatose 1,6-bisphosphate + UDP ⇌ UTP (3-) + D-tagatofuranose 6-phosphate(2-)  (intracellular)
   Genes: CTR_1991
   KEGG R03238

4. ITP:D-Tagatose 6-phosphate 1-phosphotransferase, EC 2.7.1.11
   2 H(+) + D-tagatose 1,6-bisphosphate + IDP ⇌ ITP(3-) + D-tagatofuranose 6-phosphate(2-)  (intracellular)
   Genes: CTR_1991
   KEGG R03239

5. alpha-D-Glucose 1-phosphate 1,6-phosphomutase, EC 5.4.2.10, 5.4.2.2, 5.4.2.5, 5.4.2.6, 5.4.2.8
   alpha-D-glucose 6-phosphate(2-) ⇌ alpha-D-glucose 1-phosphate(2-)  (intracellular)
   Genes: MetaCyc_GJU4_309_MONOMER
   KEGG R00959

Genes: CTR_1991, MetaCyc_GJU4_309_MONOMER